Lactobacillus rhamnosus strain R709 (Tjmoutinho/Lactobacillus): Arginine and proline metabolism
Organism: Lacticaseibacillus rhamnosus
12 reactions and 8 genes.
The model file names no subsystems; reactions are grouped by the subsystem or pathway that their identifiers have in BiGG, VMH, KEGG or MetaCyc, so a group may be only a fragment of its pathway.

1. ATP:L-glutamate 5-phosphotransferase, EC 2.7.2.11
   ATP + L-Glutamate <-> ADP + L-Glutamyl 5-phosphate  (cytosol)
   Genes: 47715_._276_._peg_._2559

2. L-glutamate-5-semialdehyde:NADP+ 5-oxidoreductase (phosphorylating), EC 1.2.1.41
   NADPH + H+ + L-Glutamyl 5-phosphate -> NADP + Phosphate + L-Glutamate5-semialdehyde  (cytosol)
   Genes: 47715_._276_._peg_._2560

3. L-glutamate 5-semialdehyde dehydratase (spontaneous)
   L-Glutamate5-semialdehyde -> H2O + H+ + 1-Pyrroline-5-carboxylate  (cytosol)

4. L-Proline:NADP+ 5-oxidoreductase, EC 1.5.1.2
   NADP + L-Proline <-> NADPH + 2 H+ + 1-Pyrroline-5-carboxylate  (cytosol)
   Genes: 47715_._276_._peg_._379

5. L-Proline:NAD+ 5-oxidoreductase, EC 1.5.1.2
   NAD + L-Proline <-> NADH + 2 H+ + 1-Pyrroline-5-carboxylate  (cytosol)
   Genes: 47715_._276_._peg_._379

6. L-Ornithine:2-oxo-acid aminotransferase, EC 2.6.1.13
   L-Glutamate + L-Glutamate5-semialdehyde -> 2-Oxoglutarate + Ornithine  (cytosol)

7. L-ornithine carboxy-lyase (putrescine-forming), EC 4.1.1.17
   Ornithine + H+ -> CO2 + Putrescine  (cytosol)
   Genes: 47715_._276_._peg_._553 or 47715_._276_._peg_._2027

8. L-Arginine:4-aminobutanoate amidinotransferase, EC 2.1.4.1
   L-Arginine + GABA <-> Ornithine + 4-Guanidinobutanoate  (cytosol)
   Genes: 47715_._276_._peg_._2885

9. gamma-glutamyl-gamma aminobutyric acid dehydrogenase, EC 1.2.1.-
   H2O + NADP + gamma-glutamyl-gamma-butyraldehyde -> NADPH + 2 H+ + gamma-Glutamyl-GABA  (cytosol)
   Genes: 47715_._276_._peg_._2023

10. 4-Guanidinobutanamide amidohydrolase, EC 3.5.1.4
   H2O + 4-Guanidinobutanamide -> NH3 + 4-Guanidinobutanoate  (cytosol)
   Genes: 47715_._276_._peg_._2659

11. 4-aminobutanal:NAD+ 1-oxidoreductase, EC 1.2.1.-, 1.2.1.19, 1.2.1.3
   H2O + NAD + 4-Aminobutanal -> NADH + 2 H+ + GABA  (cytosol)
   Genes: 47715_._276_._peg_._2023

12. rxn05126, EC 1.2.1.-
   H2O + NAD + gamma-glutamyl-gamma-butyraldehyde -> NADH + 2 H+ + gamma-Glutamyl-GABA  (cytosol)
   Genes: 47715_._276_._peg_._2023